2702.489 (emmamglass/bacterialvaginosis_interactions): genome-scale metabolic model of Gardnerella vaginalis
File 2702.489.sbml in the GitHub repository emmamglass/bacterialvaginosis_interactions.

The model has 759 reactions, 824 metabolites and 384 genes. Metabolites by compartment: cytosol 751, extracellular 73.
The model file names no subsystems; reactions are grouped by the subsystem or pathway that their identifiers have in BiGG, VMH, KEGG or MetaCyc, so a group may be only a fragment of its pathway.

Subsystems (reactions, genes):
- Reactions with no subsystem: 88, 40
- Exchange and demand reactions: 74, 0
- Transport: 66, 0
- Purine metabolism: 61, 54
- Pyrimidine metabolism: 34, 35
- Fatty acid biosynthesis: 33, 5
- Metabolism of xenobiotics by cytochrome P450: 20, 2
- Glycolysis / Gluconeogenesis: 17, 24
- Cysteine and methionine metabolism: 15, 18
- Pentose phosphate pathway: 14, 19
- Arginine and proline metabolism: 14, 11
- One carbon pool by folate: 14, 9
- Phenylalanine, tyrosine and tryptophan biosynthesis: 14, 15
- Starch and sucrose metabolism: 13, 14
- Glycine, serine and threonine metabolism: 12, 12
- Pantothenate and CoA biosynthesis: 11, 7
- Amino sugar and nucleotide sugar metabolism: 11, 10
- Nicotinate and nicotinamide metabolism: 10, 13
- Terpenoid backbone biosynthesis: 9, 7
- Glycerophospholipid metabolism: 9, 6
- Alanine, aspartate and glutamate metabolism: 9, 12
- Fructose and mannose metabolism: 8, 8
- Peptidoglycan biosynthesis: 8, 7
- Folate biosynthesis: 8, 4
- Porphyrin and chlorophyll metabolism: 8, 11
- Galactose metabolism: 7, 9
- Ubiquinone and other terpenoid-quinone biosynthesis: 7, 4
- Drug metabolism - other enzymes: 6, 5
- Phenylalanine metabolism: 6, 8
- Streptomycin biosynthesis: 6, 8
- Sphingolipid metabolism: 6, 4
- Thiamine metabolism: 6, 4
- Propanoate metabolism: 5, 6
- Tyrosine metabolism: 5, 5
- Riboflavin metabolism: 5, 4
- Glycerolipid metabolism: 4, 6
- Valine, leucine and isoleucine degradation: 4, 3
- Pyruvate metabolism: 4, 4
- Selenocompound metabolism: 4, 11
- Drug metabolism - cytochrome P450: 4, 2
- Butanoate metabolism: 4, 3
- Carbon fixation in photosynthetic organisms: 3, 4
- Nitrogen metabolism: 3, 6
- D-Glutamine and D-glutamate metabolism: 3, 5
- Vitamin B6 metabolism: 3, 2
- Aminobenzoate degradation: 3, 3
- Valine, leucine and isoleucine biosynthesis: 3, 3
- Glyoxylate and dicarboxylate metabolism: 3, 5
- Lysine biosynthesis: 3, 6
- Chloroalkane and chloroalkene degradation: 3, 4
- Taurine and hypotaurine metabolism: 3, 2
- Citrate cycle (TCA cycle): 2, 3
- D-Alanine metabolism: 2, 3
- Pentose and glucuronate interconversions: 2, 3
- Biotin metabolism: 2, 2
- Methane metabolism: 2, 2
- Tryptophan metabolism: 2, 3
- Aminoacyl-tRNA biosynthesis: 2, 3
- Inositol phosphate metabolism: 2, 1
- Naphthalene degradation: 2, 2
- Fatty Acid Degradation: 2, 3
- Cyanoamino acid metabolism: 2, 1
- Glutathione metabolism: 2, 1
- Carotenoid biosynthesis: 2, 0
- pyoverdine I biosynthesis: 2, 0
- archaetidylserine and archaetidylethanolamine biosynthesis: 2, 0
- hypotaurine degradation: 2, 0
- Limonene and pinene degradation: 1, 1
- Caprolactam degradation: 1, 1
- molybdenum cofactor biosynthesis: 1, 2
- Glycosphingolipid biosynthesis - ganglio series: 1, 2
- Ascorbate and aldarate metabolism: 1, 1
- superpathway of seleno-compound metabolism: 1, 2
- Histidine metabolism: 1, 1
- Butirosin and neomycin biosynthesis: 1, 1
- Styrene degradation: 1, 2
- Biosynthesis of ansamycins: 1, 2
- Sulfur metabolism: 1, 1
- enterobacterial common antigen biosynthesis: 1, 1
- Phenylpropanoid biosynthesis: 1, 1
- Chlorocyclohexane and chlorobenzene degradation: 1, 1
- Retinol metabolism: 1, 1
- N-Glycan biosynthesis: 1, 1
- lactose degradation II: 1, 1
- Fatty acid elongation: 1, 1
- cyanate degradation: 1, 1
- S-methyl-5'-thioadenosine degradation III: 1, 1
- Synthesis and degradation of ketone bodies: 1, 1
- Steroid hormone biosynthesis: 1, 1
- fructoselysine and psicoselysine degradation: 1, 0
- poly(ribitol phosphate) wall teichoic acid biosynthesis I (B. subtilis): 1, 0
- indole-3-acetate degradation: 1, 0
- cellulose degradation I (cellulosome): 1, 0
- beta-Alanine metabolism: 1, 0
- superpathway of ergosterol biosynthesis I: 1, 0
- L-proline biosynthesis II (from arginine): 1, 0
- L-methionine biosynthesis IV (archaea): 1, 0
- assimilatory sulfate reduction II: 1, 0
- superpathway of phospholipid biosynthesis I (bacteria): 1, 0
- iron reduction and absorption: 1, 0
- hydrogen production I: 1, 0

Biomass reaction Biomass Reaction: 0.4 Protein biosynthesis + 0.15 RNA transcription + 0.05 DNA replication + 0.05 Lipid + 0.2 Cell Wall polymer + 0.2 Cofactor Pool + 20 H2O + 20 ATP => Biomass + 20 ADP + 20 Phosphate